One subsystem of iPfal18 (maureencarey/paradigm), a genome-scale metabolic model of Plasmodium falciparum 3D7: 6 reactions and 8 genes.
The model file names no subsystems; reactions are grouped by the subsystem or pathway that their identifiers have in BiGG, VMH, KEGG or MetaCyc, so a group may be only a fragment of its pathway.

reaction | equation | compartment | EC | gene rule | PMID
serine C-palmitoyltransferase | H+ + Palmitoyl-CoA (n-C16:0CoA) + L-Serine -> 3 Dehydrosphinganine C18H38NO2 + CO2 + CoA | cytosol | 2.3.1.50 | SPT | -
3-dehydrosphinganine reductase | 3 Dehydrosphinganine C18H38NO2 + H+ + NADPH -> NADP+ + Sphinganine C18H40NO2 | cytosol | 1.1.1.102 | PF3D7_0409500 | -
Dihydrosphingosine N-acyltransferase | Rtotalcoa c + Sphinganine C18H40NO2 -> CoA + Dihydroceramide + H+ | cytosol | - | PF3D7_0508200 or TRAM | -
ceramide glucosyltransferase | ceramide + UDPglucose -> D-glucosyl-N-acylsphingosine + H+ + UDP C9H11N2O12P2 | cytosol | - | DPM1 | -
Sphingomyelin phosphodiesterase 3, neutral membrane (neutral sphingomyelinase II) | H2O + Sphingomyelin (generic) -> Choline phosphate C5H13NO4P + ceramide + H+ | cytosol | - | NSM | -
Sphingomyelin synthase (homo sapiens) | ceramide + Phosphatidylcholine -> diacylglycerols (total) + Sphingomyelin (generic) | cytosol | - | SMS2 or SMS1 | -

Genes: PF3D7_0409500, SPT, DPM1, PF3D7_0508200, TRAM, NSM, SMS2, SMS1

Subsystem: Sphingolipid metabolism